GCF_012271835.1 (pascalaldo/bigg_models_data): Arginine and proline metabolism
Organism: an organism or community that the file does not name
19 reactions and 18 genes.
The model file names no subsystems; reactions are grouped by the subsystem or pathway that their identifiers have in BiGG, VMH, KEGG or MetaCyc, so a group may be only a fragment of its pathway.

1. Aminobutyraldehyde dehydrogenase, EC 1.2.1.-, 1.2.1.19, 1.2.1.3
   4-Aminobutanal + H2O + NAD+ -> 4-Aminobutanoate + 2 H+ + NADH  (cytosol)
   Genes: CLOINNGCF_012271835_07530

2. Acetylornithine deacetylase, EC 3.5.1.14, 3.5.1.16
   N2-Acetyl-L-ornithine + H2O -> Acetate + Ornithine  (cytosol)
   Genes: CLOINNGCF_012271835_17505

3. Ornithine carbamoyltransferase, EC 2.1.3.3
   Carbamoyl phosphate + Ornithine <-> L-Citrulline + H+ + Phosphate  (cytosol)
   Genes: CLOINNGCF_012271835_11925

4. Argininosuccinate synthase, EC 6.3.4.5
   L-Aspartate + ATP + L-Citrulline -> AMP + N(omega)-(L-Arginino)succinate + H+ + Diphosphate  (cytosol)
   Genes: CLOINNGCF_012271835_11955

5. Argininosuccinate lyase, EC 4.3.2.1
   N(omega)-(L-Arginino)succinate <-> L-Arginine + Fumarate  (cytosol)
   Genes: CLOINNGCF_012271835_11950

6. Acetylornithine transaminase, EC 2.6.1.11
   N2-Acetyl-L-ornithine + 2-Oxoglutarate <-> N-Acetyl-L-glutamate 5-semialdehyde + L-Glutamate  (cytosol)
   Genes: CLOINNGCF_012271835_11930

7. N-acetyl-g-glutamyl-phosphate reductase, EC 1.2.1.38
   N-Acetyl-L-glutamate 5-semialdehyde + NADP+ + Phosphate <-> N-Acetyl-L-glutamyl 5-phosphate + H+ + NADPH  (cytosol)
   Genes: CLOINNGCF_012271835_11945

8. N-acetylglutamate synthase, EC 2.3.1.1
   Acetyl-CoA + L-Glutamate -> N-Acetyl-L-glutamate + CoA + H+  (cytosol)
   Genes: CLOINNGCF_012271835_11940

9. Acetylglutamate kinase, EC 2.7.2.8
   N-Acetyl-L-glutamate + ATP -> N-Acetyl-L-glutamyl 5-phosphate + ADP  (cytosol)
   Genes: CLOINNGCF_012271835_11935

10. Glutamate 5-kinase, EC 2.7.2.11
   ATP + L-Glutamate -> ADP + L-Glutamate 5-phosphate  (cytosol)
   Genes: CLOINNGCF_012271835_14145

11. Glutamate-5-semialdehyde dehydrogenase, EC 1.2.1.41
   L-Glutamate 5-phosphate + H+ + NADPH -> L-Glutamate 5-semialdehyde + NADP+ + Phosphate  (cytosol)
   Genes: CLOINNGCF_012271835_14150

12. L-glutamate 5-semialdehyde dehydratase (spontaneous)
   L-Glutamate 5-semialdehyde -> 1-Pyrroline-5-carboxylate + H2O + H+  (cytosol)
   Genes: none (spontaneous)

13. Pyrroline-5-carboxylate reductase, EC 1.5.1.2
   1-Pyrroline-5-carboxylate + 2 H+ + NADPH -> NADP+ + L-Proline  (cytosol)
   Genes: CLOINNGCF_012271835_14105 or CLOINNGCF_012271835_15505

14. Pyrroline-5-carboxylate reductase(nadh), EC 1.5.1.2, 1.5.99.8
   1-Pyrroline-5-carboxylate + 2 H+ + NADH -> NAD+ + L-Proline  (cytosol)
   Genes: CLOINNGCF_012271835_14105 or CLOINNGCF_012271835_15505

15. Aminopeptidase (pro-gly)
   H2O + L-Prolinylglycine -> Glycine + L-Proline  (cytosol)
   Genes: CLOINNGCF_012271835_13250

16. Carbamoyl-phosphate synthase (glutamine-hydrolysing), EC 6.3.5.5
   2 ATP + L-Glutamine + H2O + Bicarbonate -> 2 ADP + Carbamoyl phosphate + L-Glutamate + 2 H+ + Phosphate  (cytosol)
   Genes: CLOINNGCF_012271835_11960 or CLOINNGCF_012271835_19045 or (CLOINNGCF_012271835_12250 and CLOINNGCF_012271835_12255)

17. L hydroxyproline reductase  NAD, EC 1.5.1.12, 1.5.1.2
   L 1 Pyrroline 3 hydroxy 5 carboxylate + 2 H+ + NADH -> Trans 4 Hydroxy L proline + NAD+  (cytosol)
   Genes: CLOINNGCF_012271835_15505

18. L hydroxyproline reductase  NADP, EC 1.5.1.12, 1.5.1.2
   L 1 Pyrroline 3 hydroxy 5 carboxylate + 2 H+ + NADPH <-> Trans 4 Hydroxy L proline + NADP+  (cytosol)
   Genes: CLOINNGCF_012271835_15505

19. Trans-4-Hydroxy-L-proline:NAD+ 5-oxidoreductase Arginine and proline metabolism EC:1.5.1.2, EC 1.5.1.12
   Trans 4 Hydroxy L proline + NAD+ <-> L 1 Pyrroline 3 hydroxy 5 carboxylate + 2 H+ + NADH  (cytosol)
   Genes: CLOINNGCF_012271835_15505